iJO1366_updated_v1 (auz107/DS_Lab): Cofactor and Prosthetic Group Biosynthesis (part 2 of 2)
Organism: Escherichia coli str. K-12 substr. MG1655
219 reactions and 179 genes.

- Coproporphyrinogen III + 2 H+ + O2 → 2 CO2 + 2 H2O + Protoporphyrinogen IX in the cytoplasm. coproporphyrinogen oxidase (O2 required) (EC 1.3.3.3), encoded by hemF [b2436].
- 1.5 O2 + Protoporphyrinogen IX → 3 H2O + Protoporphyrin in the cytoplasm. protoporphyrinogen oxidase (aerobic) (EC 1.3.3.4), encoded by hemG [b3850].
- 3 Fumarate + Protoporphyrinogen IX → Protoporphyrin + 3 Succinate in the cytoplasm. protoporphyrinogen oxidase (anaerobic) (EC 1.3.3.4), encoded by hemG [b3850].
- 2 S-Adenosyl-L-methionine + Coproporphyrinogen III → 2 CO2 + 2 5'-Deoxyadenosine + 2 L-Methionine + Protoporphyrinogen IX in the cytoplasm. Oxygen Independent coproporphyrinogen-III oxidase (EC 1.3.98.3, 1.3.99.22), encoded by hemN [b3867].
- L-Glutamate + 2-Oxo-3-hydroxy-4-phosphobutanoate ⇌ 2-Oxoglutarate + O-Phospho-4-hydroxy-L-threonine in the cytoplasm. O-Phospho-4-hydroxy-L-threonine:2-oxoglutarate aminotransferase (EC 2.6.1.52), encoded by serC [b0907].
- 2-Oxoglutarate + H+ + Isochorismate → 2-succinyl-5-enolpyruvyl-6-hydroxy-3-cyclohexene-1-carboxylate + CO2 in the cytoplasm. 2-succinyl-5-enolpyruvyl-6-hydroxy-3-cyclohexene-1-carboxylate synthase (EC 2.2.1.9), encoded by menD [b2264].
- 2-succinyl-5-enolpyruvyl-6-hydroxy-3-cyclohexene-1-carboxylate → 2-Succinyl-6-hydroxy-2,4-cyclohexadiene-1-carboxylate + Pyruvate in the cytoplasm. 2-succinyl-6-hydroxy-2,4-cyclohexadiene 1-carboxylate synthase (EC 4.2.99.20), encoded by menH [b2263].
- 2-Succinyl-6-hydroxy-2,4-cyclohexadiene-1-carboxylate → H2O + o-Succinylbenzoate in the cytoplasm. O-succinylbenzoate-CoA synthase (EC 4.2.1.113), encoded by menC [b2261].
- ATP + Coenzyme A + o-Succinylbenzoate → AMP + Diphosphate + O-Succinylbenzoyl-CoA in the cytoplasm. o-succinylbenzoate-CoA ligase (EC 6.2.1.26), encoded by menE [b2260].
- H+ + O-Succinylbenzoyl-CoA → 1,4-dihydroxy-2-napthoyl-CoA + H2O in the cytoplasm. 1,4-dihydroxy-2-napthoyl-CoA synthase, encoded by menB [b2262].
- 1,4-dihydroxy-2-napthoyl-CoA + H2O → Coenzyme A + 1,4-Dihydroxy-2-naphthoate + H+ in the cytoplasm. 1,4-dihydroxy-2-napthoyl-CoA thioesterase, encoded by ybgC [b0736].
- H2O + O-Phospho-4-hydroxy-L-threonine → 4-Hydroxy-L-threonine + Phosphate in the cytoplasm. 4-Hydroxy-L-threonine synthase (EC 4.2.3, 4.2.3.1), encoded by thrC [b0004].
- 5-amino-1-(5-phospho-D-ribosyl)imidazole + H2O + Nicotinamide adenine dinucleotide → 4-Amino-2-methyl-5-phosphomethylpyrimidine + 2 Formate + 3 H+ + Nicotinamide adenine dinucleotide - reduced in the cytoplasm. 4-amino-2-methyl-5-phosphomethylpyrimidine synthetase, encoded by thiC [b3994].
- 4-Amino-2-methyl-5-phosphomethylpyrimidine + ATP → 2-Methyl-4-amino-5-hydroxymethylpyrimidine diphosphate + ADP in the cytoplasm. phosphomethylpyrimidine kinase (EC 2.7.4.7), encoded by thiD [b2103].
- 2-Methyl-4-amino-5-hydroxymethylpyrimidine diphosphate + H2O → 4-Amino-2-methyl-5-phosphomethylpyrimidine + H+ + Phosphate in the cytoplasm. 2-Methyl-4-amino-5-hydroxymethylpyrimidine diphosphatase, encoded by cof [b0446] or nudJ [b1134].
- L-Aspartate + H+ → beta-Alanine + CO2 in the cytoplasm. aspartate 1-decarboxylase (EC 4.1.1.11), encoded by panD [b0131].
- beta-Alanine + ATP + (R)-Pantoate → AMP + H+ + (R)-Pantothenate + Diphosphate in the cytoplasm. pantothenate synthase (EC 6.3.2.1), encoded by panC [b0133].
- ATP + (R)-Pantothenate → D-4'-Phosphopantothenate + ADP + H+ in the cytoplasm. pantothenate kinase (EC 2.7.1.33), encoded by coaA [b3974].
- D-4'-Phosphopantothenate + CTP + L-Cysteine → N-((R)-4-Phosphopantothenoyl)-L-cysteine + CMP + H+ + Diphosphate in the cytoplasm. phosphopantothenate-cysteine ligase (EC 6.3.2.5), encoded by dfp [b3639].
- N-((R)-4-Phosphopantothenoyl)-L-cysteine + H+ → CO2 + Pantetheine 4'-phosphate in the cytoplasm. phosphopantothenoylcysteine decarboxylase (EC 4.1.1.36), encoded by dfp [b3639].
- ATP + H+ + Pantetheine 4'-phosphate → Dephospho-CoA + Diphosphate in the cytoplasm. pantetheine-phosphate adenylyltransferase (EC 2.7.7.3), encoded by coaD [b3634].
- ATP + Dephospho-CoA → ADP + Coenzyme A + H+ in the cytoplasm. dephospho-CoA kinase (EC 2.7.1.24), encoded by coaE [b0103].
- ATP + Dephospho-CoA → 2'-(5''-triphosphoribosyl)-3'-dephospho-CoA + Adenine in the cytoplasm. triphosphoribosyl-dephospho-CoA synthase (EC 2.4.2.52), encoded by citG [b0613].
- L-Aspartate + Ubiquinone-8 → H+ + Iminoaspartate + Ubiquinol-8 in the cytoplasm. L-aspartate oxidase, encoded by nadB [b2574].
- Dihydroxyacetone phosphate + Iminoaspartate → 2 H2O + Phosphate + Quinolinate in the cytoplasm. quinolinate synthase (EC 2.5.1.72), encoded by nadA [b0750].
- 2 H+ + 5-Phospho-alpha-D-ribose 1-diphosphate + Quinolinate → CO2 + Nicotinate D-ribonucleotide + Diphosphate in the cytoplasm. nicotinate-nucleotide diphosphorylase (carboxylating) (EC 2.4.2.19), encoded by nadC [b0109].
- 5,6-Dimethylbenzimidazole + Nicotinate D-ribonucleotide → N1-(5-Phospho-alpha-D-ribosyl)-5,6-dimethylbenzimidazole + H+ + Nicotinate in the cytoplasm. Nicotinate-nucleotide dimethylbenzimidazole phosphoribosyltransferase (EC 2.4.2.21), encoded by cobT [b1991].
- N1-(5-Phospho-alpha-D-ribosyl)-5,6-dimethylbenzimidazole + H2O → Phosphate + N1-(alpha-D-ribosyl)-5,6-dimethylbenzimidazole in the cytoplasm. alpha-ribazole 5-phosphate phosphatase (EC 3.1.3.73), encoded by cobC [b0638].
- Adenosine-GDP-cobinamide + N1-(alpha-D-ribosyl)-5,6-dimethylbenzimidazole → Adenosylcobalamin + GMP + H+ in the cytoplasm. Adenosylcobalamin 5'-phosphate synthase (EC 2.7.8.26), encoded by cobS [b1992].
- ATP + Cob(I)alamin + H+ ⇌ Adenosylcobalamin + Inorganic triphosphate in the cytoplasm. cob(I)alamin adenosyltransferase (EC 2.5.1.17), encoded by btuR [b1270].
- ATP + Cobinamide + H+ ⇌ Adenosyl cobinamide + Inorganic triphosphate in the cytoplasm. Cobinamide adenyltransferase (EC 2.5.1.17), encoded by btuR [b1270].
- Adenosyl cobinamide + ATP → Adenosyl cobinamide phosphate + ADP + H+ in the cytoplasm. Adenosyl cobinamide kinase (EC 2.7.1.156), encoded by cobU [b1993].
- Adenosyl cobinamide phosphate + GTP + H+ → Adenosine-GDP-cobinamide + Diphosphate in the cytoplasm. Adenosyl cobinamide phosphate guanyltransferase (EC 2.7.7.62), encoded by cobU [b1993].
- ATP + H2O + Nicotinate + 5-Phospho-alpha-D-ribose 1-diphosphate → ADP + Nicotinate D-ribonucleotide + Phosphate + Diphosphate in the cytoplasm. nicotinic acid mononucleotide pyrophosphorylase (EC 2.4.2.11), encoded by pncB [b0931].
- L-Aspartate + Menaquinone 8 → H+ + Iminoaspartate + Menaquinol 8 in the cytoplasm. L-aspartate oxidase, encoded by nadB [b2574].
- L-Aspartate + Fumarate → H+ + Iminoaspartate + Succinate in the cytoplasm. L-aspartate oxidase (EC 1.5.99), encoded by nadB [b2574].
- L-Aspartate + O2 → H+ + Hydrogen peroxide + Iminoaspartate in the cytoplasm. L-aspartate oxidase (EC 1.4.3.16), encoded by nadB [b2574].
- d-biotin d-sulfoxide + H+ + Nicotinamide adenine dinucleotide - reduced → Biotin + H2O + Nicotinamide adenine dinucleotide in the cytoplasm. Biotin sulfoxide reductase, encoded by bisC [b3551].
- d-biotin d-sulfoxide + H+ + Nicotinamide adenine dinucleotide phosphate - reduced → Biotin + H2O + Nicotinamide adenine dinucleotide phosphate in the cytoplasm. Biotin sulfoxide reductase (EC 1.-.-.-), encoded by bisC [b3551].
- chorismate → 4-Hydroxybenzoate + Pyruvate in the cytoplasm. Chorismate pyruvate lyase (EC 4.1.3.40), encoded by ubiC [b4039].
- GTP + H2O → cyclic pyranopterin monophosphate + Diphosphate in the cytoplasm. cyclic pyranopterin monophosphate synthase (EC 4.1.99.18), encoded by moaA [b0781] and moaC [b0783].
- D-Ribulose 5-phosphate → 3,4-dihydroxy-2-butanone 4-phosphate + Formate + H+ in the cytoplasm. 3,4-Dihydroxy-2-butanone-4-phosphate synthase (EC 4.1.99.12), encoded by ribB [b3041].
- 4-(1-D-Ribitylamino)-5-aminouracil + 3,4-dihydroxy-2-butanone 4-phosphate → 6,7-Dimethyl-8-(1-D-ribityl)lumazine + 2 H2O + Phosphate in the cytoplasm. riboflavin synthase (EC 2.5.1.9), encoded by ribC [b1662].
- 2 6,7-Dimethyl-8-(1-D-ribityl)lumazine → 4-(1-D-Ribitylamino)-5-aminouracil + Riboflavin in the cytoplasm. riboflavin synthase (EC 2.5.1.9), encoded by ribE [b0415].
- H+ + Nicotinamide adenine dinucleotide phosphate - reduced + Riboflavin → Nicotinamide adenine dinucleotide phosphate + Reduced riboflavin in the cytoplasm. flavin reductase (EC 1.5.1.30), encoded by fre [b3844] or (cysI [b2763] and cysJ [b2764]).
- H+ + Nicotinamide adenine dinucleotide - reduced + Riboflavin → Nicotinamide adenine dinucleotide + Reduced riboflavin in the cytoplasm. flavin reductase (NAD) (EC 1.5.1.30), encoded by fre [b3844].
- ATP + Riboflavin → ADP + FMN + H+ in the cytoplasm. riboflavin kinase (EC 2.7.1.26), encoded by ribF [b0025].
- ATP + FMN + H+ → Flavin adenine dinucleotide oxidized + Diphosphate in the cytoplasm. FMN adenylyltransferase (EC 2.7.7.2), encoded by ribF [b0025].
- FMN + H+ + Nicotinamide adenine dinucleotide - reduced → Reduced FMN + Nicotinamide adenine dinucleotide in the cytoplasm. FMN reductase (EC 1.5.1.-, 1.5.1.36, 1.5.1.39), encoded by ssuE [b0937] or fre [b3844].
- FMN + H+ + Nicotinamide adenine dinucleotide phosphate - reduced → Reduced FMN + Nicotinamide adenine dinucleotide phosphate in the cytoplasm. FMN reductase (EC 1.5.1.-, 1.5.1.38, 1.5.1.39), encoded by fre [b3844] or ssuE [b0937] or (cysI [b2763] and cysJ [b2764]).
- 2,3-dihydroxybenzoylserine + H2O → 2,3-Dihydroxybenzoate + L-Serine in the cytoplasm. 2,3-dihydroxybenzoylserine hydrolase, no gene assigned.
- 2,3-Dihydro-2,3-dihydroxybenzoate + Nicotinamide adenine dinucleotide ⇌ 2,3-Dihydroxybenzoate + H+ + Nicotinamide adenine dinucleotide - reduced in the cytoplasm. 2,3-dihydro-2,3-dihydroxybenzoate dehydrogenase (EC 1.3.1.28), encoded by entA [b0596].
- 2,3-Dihydroxybenzoate + ATP + H+ → (2,3-Dihydroxybenzoyl)adenylate + Diphosphate in the cytoplasm. 2,3-dihydroxybenzoate adenylate synthase (EC 2.7.7.58), encoded by entE [b0594].
- 3 (2,3-Dihydroxybenzoyl)adenylate + 3 L-seryl-AMP → 6 AMP + Enterochelin + 9 H+ in the cytoplasm. enterochelin synthase, encoded by entD [b0583].
- ATP + H+ + L-Serine ⇌ Diphosphate + L-seryl-AMP in the cytoplasm. (L-seryl)adenylate synthase, encoded by entF [b0586].
- ATP + 1-deoxy-D-xylulose → ADP + 1-deoxy-D-xylulose 5-phosphate + H+ in the cytoplasm. 1-Deoxy-D-xylulose kinase (EC 2.7.1), encoded by xylB [b3564].
- D-Erythrose 4-phosphate + H2O + Nicotinamide adenine dinucleotide ⇌ 4-Phospho-D-erythronate + 2 H+ + Nicotinamide adenine dinucleotide - reduced in the cytoplasm. Erythrose 4-phosphate dehydrogenase (EC 1.2.1.72), encoded by epd [b2927] or gapA [b1779].
- 4-Phospho-D-erythronate + Nicotinamide adenine dinucleotide ⇌ H+ + Nicotinamide adenine dinucleotide - reduced + 2-Oxo-3-hydroxy-4-phosphobutanoate in the cytoplasm. Erythronate 4-phosphate (4per) dehydrogenase (EC 1.1.1.290), encoded by pdxB [b2320].
- Flavin adenine dinucleotide oxidized + H+ + Nicotinamide adenine dinucleotide - reduced → Flavin adenine dinucleotide reduced + Nicotinamide adenine dinucleotide in the cytoplasm. FAD reductase (EC 1.5.1.36, 1.5.1.37, 1.5.1.45), encoded by fre [b3844].
- Flavin adenine dinucleotide oxidized + H+ + Nicotinamide adenine dinucleotide phosphate - reduced → Flavin adenine dinucleotide reduced + Nicotinamide adenine dinucleotide phosphate in the cytoplasm. FAD reductase (EC 1.5.1.30, 1.5.1.45), encoded by cysI [b2763] and cysJ [b2764].
- ATP + GDP → AMP + H+ + Guanosine 3',5'-bis(diphosphate) in the cytoplasm. GDP diphosphokinase (EC 2.7.6.5), encoded by relA [b2784] or spoT [b3650].
- H2O + Guanosine 3',5'-bis(diphosphate) → GDP + Diphosphate in the cytoplasm. guanosine-3',5'-bis(diphosphate) 3'-diphosphatase (EC 3.1.7.2), encoded by spoT [b3650].
- Reduced glutathione + H2O → Cys-Gly + L-Glutamate in the periplasm. glutathione hydralase (periplasmic) (EC 3.4.19, 3.4.19.13), encoded by ggt [b3447].
- GTP + H2O → 2-Amino-4-hydroxy-6-(erythro-1,2,3-trihydroxypropyl)dihydropteridine triphosphate + Formate + H+ in the cytoplasm. GTP cyclohydrolase I (EC 3.5.4.16), encoded by folE [b2153].
- 2-Amino-4-hydroxy-6-(erythro-1,2,3-trihydroxypropyl)dihydropteridine triphosphate + H2O → Acetaldehyde + 6-carboxy-5,6,7,8-tetrahydropterin + H+ + Inorganic triphosphate in the cytoplasm. 6-carboxy-5,6,7,8-tetrahydropterin synthase (EC 4.1.2.50), encoded by queD [b2765].
- 6-carboxy-5,6,7,8-tetrahydropterin + H+ → 7-deaza-7-carboxyguanine + Ammonium in the cytoplasm. 7-deaza-7-carboxyguanine synthase (EC 4.3.99.3), no gene assigned.
- ATP + 7-deaza-7-carboxyguanine + Ammonium → ADP + H+ + H2O + Phosphate + 7-cyano-7-carbaguanine in the cytoplasm. 7-cyano-7-carbaguanine synthase (EC 6.3.4.20), encoded by queC [b0444].
- 3 H+ + 2 Nicotinamide adenine dinucleotide phosphate - reduced + 7-cyano-7-carbaguanine → 2 Nicotinamide adenine dinucleotide phosphate + 7-aminomethyl-7-deazaguanine in the cytoplasm. 7-cyano-7-deazaguanine reductase (EC 1.7.1.13), encoded by queF [b2794].
- 2-Amino-4-hydroxy-6-(erythro-1,2,3-trihydroxypropyl)dihydropteridine triphosphate ⇌ dihydromonapterin-triphosphate in the cytoplasm. dihydroneopterin triphosphate 2'-epimerase (EC 5.1.99.), encoded by folX [b2303].
- 2-Amino-4-hydroxy-6-(erythro-1,2,3-trihydroxypropyl)dihydropteridine triphosphate + H2O → Dihydroneopterin monophosphate + H+ + Diphosphate in the cytoplasm. Dihydroneopterin triphosphate pyrophosphatase (EC 3.6.1.67), encoded by mutT [b0099] or nudB [b1865].
- Dihydroneopterin monophosphate + H2O → Dihydroneopterin + Phosphate in the cytoplasm. Dihydroneopterin monophosphate dephosphorylase (EC 3.6.1, 3.6.1.-), no gene assigned.
- Dihydroneopterin ⇌ 6-hydroxymethyl dihydropterin + Glycolaldehyde in the cytoplasm. dihydroneopterin aldolase reversible (EC 4.1.2.25), encoded by folB [b3058].
- 6-hydroxymethyl dihydropterin + ATP → 6-hydroxymethyl-dihydropterin pyrophosphate + AMP + H+ in the cytoplasm. 6-hydroxymethyl-dihydropterin pyrophosphokinase (EC 2.7.6.3), encoded by folK [b0142].
- Dihydroneopterin ⇌ Dihydromonapterin in the cytoplasm. Dihydroneopterin epimerase, encoded by folB [b3058].
- Dihydromonapterin + H+ + Nicotinamide adenine dinucleotide phosphate - reduced → Nicotinamide adenine dinucleotide phosphate + Tetrahydromonapterin in the cytoplasm. Dihydromonapterin reductase, encoded by folM [b1606].
- GTP + 3 H2O → 2,5-Diamino-6-(ribosylamino)-4-(3H)-pyrimidinone 5'-phosphate + Formate + 2 H+ + Diphosphate in the cytoplasm. GTP cyclohydrolase II (25drapp) (EC 3.5.4.25), encoded by ribA [b1277].
- 2,5-Diamino-6-(ribosylamino)-4-(3H)-pyrimidinone 5'-phosphate + H+ + H2O → 5-Amino-6-(5'-phosphoribosylamino)uracil + Ammonium in the cytoplasm. diaminohydroxyphosphoribosylaminopryrimidine deaminase (25drapp) (EC 3.5.4.26), encoded by ribD [b0414].
- 5-Amino-6-(5'-phosphoribosylamino)uracil + H+ + Nicotinamide adenine dinucleotide phosphate - reduced → 5-Amino-6-(5'-phosphoribitylamino)uracil + Nicotinamide adenine dinucleotide phosphate in the cytoplasm. 5-amino-6-(5-phosphoribosylamino)uracil reductase (EC 1.1.1.193), encoded by ribD [b0414].
- 5-Amino-6-(5'-phosphoribitylamino)uracil + H2O → 4-(1-D-Ribitylamino)-5-aminouracil + Phosphate in the cytoplasm. pyrimidine phosphatase (EC 3.1.3.-, 3.1.3.104), no gene assigned.
- ATP + GTP → AMP + Guanosine 3'-diphosphate 5'-triphosphate + H+ in the cytoplasm. GTP diphosphokinase (EC 2.7.6.5), encoded by relA [b2784].
- Guanosine 3'-diphosphate 5'-triphosphate + H2O → GTP + Diphosphate in the cytoplasm. guanosine 3'-diphosphate 5'-triphosphate 3'-diphosphatase (EC 3.1.7.2), encoded by spoT [b3650].
- Guanosine 3'-diphosphate 5'-triphosphate + H2O → H+ + Phosphate + Guanosine 3',5'-bis(diphosphate) in the cytoplasm. guanosine-5'-triphosphate,3'-diphosphate diphosphatase (EC 3.6.1.40), encoded by gpp [b3779].
- 4-Methyl-5-(2-hydroxyethyl)-thiazole + ATP → 4-Methyl-5-(2-phosphoethyl)-thiazole + ADP + H+ in the cytoplasm. hydroxyethylthiazole kinase (EC 2.7.1.50), encoded by thiM [b2104].
- 4-Amino-5-hydroxymethyl-2-methylpyrimidine + ATP → 4-Amino-2-methyl-5-phosphomethylpyrimidine + ADP + H+ in the cytoplasm. hydroxymethylpyrimidine kinase (ATP) (EC 2.7.1.49), encoded by thiD [b2103] or pdxK [b2418].
- chorismate ⇌ Isochorismate in the cytoplasm. isochorismate synthase (EC 5.4.99.6), encoded by menF [b2265].
- H2O + Isochorismate → 2,3-Dihydro-2,3-dihydroxybenzoate + Pyruvate in the cytoplasm. isochorismatase (EC 3.3.2.1), encoded by entB [b0595].
- chorismate → Isochorismate in the cytoplasm. Isochorismate Synthase, encoded by entC [b0593].
- ATP + Lipoate → lipoyl-AMP + Diphosphate in the cytoplasm. Lipoate-ATP adenylate transferase (EC 2.7.7.63, 6.3.1.20), encoded by lplA [b4386].
- lipoyl-AMP → AMP + lipoate (protein bound) in the cytoplasm. Lipoyl-adenylate protein ligase, encoded by lplA [b4386].
- H+ + Octanoyl-ACP (n-C8:0ACP) → acyl carrier protein + octanoate (protein bound) in the cytoplasm. Lipoyl(octanoyl) transferase, encoded by lipB [b0630].
- S-Adenosyl-L-methionine + Malonyl-CoA → S-Adenosyl-L-homocysteine + malonyl-CoA methyl ester in the cytoplasm. Malonyl-CoA methyltransferase, encoded by bioC [b0777].
- H+ + Malonyl-[acyl-carrier protein] + malonyl-CoA methyl ester → CO2 + Coenzyme A + 3-Oxo-glutaryl-[acyl-carrier protein] methyl ester in the cytoplasm. 3-Oxo-glutaryl-[ACP] methyl ester synthase, encoded by fabH [b1091].
- H+ + Nicotinamide adenine dinucleotide phosphate - reduced + 3-Oxo-glutaryl-[acyl-carrier protein] methyl ester → 3-Hydroxyglutaryl-[acyl-carrier protein] methyl ester + Nicotinamide adenine dinucleotide phosphate in the cytoplasm. 3-Oxo-glutaryl-[ACP] methyl ester reductase (EC 1.1.1.100), encoded by fabG [b1093].
- 3-Hydroxyglutaryl-[acyl-carrier protein] methyl ester → Enoylglutaryl-[acyl-carrier protein] methyl ester + H2O in the cytoplasm. 3-Oxo-glutaryl-[ACP] methyl ester dehydratase (EC 4.2.1.59), encoded by fabZ [b0180].
- Enoylglutaryl-[acyl-carrier protein] methyl ester + H+ + Nicotinamide adenine dinucleotide phosphate - reduced → Glutaryl-[acyl-carrier protein] methyl ester + Nicotinamide adenine dinucleotide phosphate in the cytoplasm. Enoylglutaryl-[ACP] methyl ester reductase (EC 1.3.1.10), encoded by fabI [b1288].
- Glutaryl-[acyl-carrier protein] methyl ester + H+ + Malonyl-[acyl-carrier protein] → acyl carrier protein + CO2 + 3-Oxo-pimeloyl-[acyl-carrier protein] methyl ester in the cytoplasm. 3-Oxo-pimeloyl-[ACP] methyl ester synthase (EC 2.3.1.41), encoded by fabB [b2323].
- H+ + Nicotinamide adenine dinucleotide phosphate - reduced + 3-Oxo-pimeloyl-[acyl-carrier protein] methyl ester → 3-Hydroxypimeloyl-[acyl-carrier protein] methyl ester + Nicotinamide adenine dinucleotide phosphate in the cytoplasm. 3-Oxo-pimeloyl-[ACP] methyl ester reductase (EC 1.1.1.100), encoded by fabG [b1093].
- 3-Hydroxypimeloyl-[acyl-carrier protein] methyl ester → Enoylpimeloyl-[acyl-carrier protein] methyl ester + H2O in the cytoplasm. 3-Oxo-pimeloyl-[ACP] methyl ester dehydratase (EC 4.2.1.59), encoded by fabZ [b0180].
- Enoylpimeloyl-[acyl-carrier protein] methyl ester + H+ + Nicotinamide adenine dinucleotide phosphate - reduced → Nicotinamide adenine dinucleotide phosphate + Pimeloyl-[acyl-carrier protein] methyl ester in the cytoplasm. Enoylpimeloyl-[ACP] methyl ester reductase (EC 1.3.1.10), encoded by fabI [b1288].
- H2O + Pimeloyl-[acyl-carrier protein] methyl ester → Methanol + Pimeloyl-[acyl-carrier protein] in the cytoplasm. Pimeloyl-[ACP] methyl ester esterase (EC 3.1.1.85), encoded by bioH [b3412].
- 3-Methyl-2-oxobutanoate + H2O + 5,10-Methylenetetrahydrofolate → 2-Dehydropantoate + 5,6,7,8-Tetrahydrofolate in the cytoplasm. 3-methyl-2-oxobutanoate hydroxymethyltransferase (EC 2.1.2.11), encoded by panB [b0134].
- 2-Dehydropantoate + H+ + Nicotinamide adenine dinucleotide phosphate - reduced → Nicotinamide adenine dinucleotide phosphate + (R)-Pantoate in the cytoplasm. 2-dehydropantoate 2-reductase (EC 1.1.1.169), encoded by panE [b0425] or ilvC [b3774].
- H2O + Nicotinamide adenine dinucleotide → AMP + 2 H+ + NMN in the cytoplasm. NAD diphosphatase (EC 3.6.1.22), encoded by nudC [b3996] or ligA [b2411].
- ATP + H+ + NMN → Nicotinamide adenine dinucleotide + Diphosphate in the cytoplasm. nicotinamide-nucleotide adenylyltransferase (EC 2.7.7.1), encoded by nadR [b4390] or nadD [b0639].
- H2O + NMN → Ammonium + Nicotinate D-ribonucleotide in the cytoplasm. nicotinamide-nucleotide amidase (EC 3.5.1.42), no gene assigned.
- H2O + NMN → H+ + Nicotinamide + alpha-D-Ribose 5-phosphate in the cytoplasm. NMN nucleosidase (EC 3.2.2.14), no gene assigned.
- H2O + Nicotinamide → Nicotinate + Ammonium in the cytoplasm. nicotinamidase (EC 3.5.1.19), encoded by pncA [b1768].
- ATP + Nicotinamide adenine dinucleotide → ADP + H+ + Nicotinamide adenine dinucleotide phosphate in the cytoplasm. NAD kinase (EC 2.7.1.23), encoded by nadK [b2615].
- H2O + Nicotinamide adenine dinucleotide → ADPribose + H+ + Nicotinamide in the cytoplasm. NAD nucleosidase (EC 3.2.2.5), no gene assigned.
- H2O + Nicotinamide adenine dinucleotide phosphate → Nicotinamide adenine dinucleotide + Phosphate in the cytoplasm. NADP phosphatase (EC 3.1.3.-, 3.1.3.1, 3.1.3.2), no gene assigned.
- ATP + Deamino-NAD+ + Ammonium → AMP + H+ + Nicotinamide adenine dinucleotide + Diphosphate in the cytoplasm. NAD synthase (nh3) (EC 6.3.1.5), encoded by nadE [b1740].
- ATP + H+ + octanoate (n-C8:0) → AMP + octanoate (protein bound) + Diphosphate in the cytoplasm. Octanoate non-lipoylated apo domain ligase, encoded by lplA [b4386].
- ATP + Thiamin → ADP + H+ + Thiamin monophosphate in the cytoplasm. thiamine kinase (EC 2.7.1.89), encoded by thiK [b1106].
- S-Adenosyl-L-methionine + Nicotinamide adenine dinucleotide phosphate - reduced + L-Tyrosine → p-Cresol + 5'-Deoxyadenosine + dehydroglycine + H+ + L-Methionine + Nicotinamide adenine dinucleotide phosphate in the cytoplasm. tyrosine lyase (EC 4.1.99.19), encoded by thiG [b3991].